One subsystem of Quek2008 - Genome-scale metabolic network of Mus musculus (ankueken/concordant_complexes), a genome-scale metabolic model of an organism or community that the file does not name: 19 reactions.
The model file names no subsystems; reactions are grouped by the subsystem or pathway that their identifiers have in BiGG, VMH, KEGG or MetaCyc, so a group may be only a fragment of its pathway.

- H2O + Chitobiose → 2 N-Acetyl-D-glucosamine in the cytosol. Hexosaminidase, no gene assigned.
- H2O + UDP-N-acetyl-D-glucosamine → UDP + N-Acetyl-D-mannosamine in the cytosol. UDP-N-acetyl-D-glucosamine 2-epimerase, no gene assigned.
- H2O + Phosphoenolpyruvate + N-Acetyl-D-mannosamine → N-Acetylneuraminate in the cytosol. N-Acetylneuraminate pyruvate-lyase (pyruvate-phosphorylating), no gene assigned.
- CTP + N-Acetylneuraminate → Pyrophosphate + CMP-N-acetylneuraminate in the cytosol. CTP:N-acylneuraminate cytidylyltransferase, no gene assigned.
- Oxygen + 2 H+ + CMP-N-acetylneuraminate + 2 Ferrocytochrome b5 → H2O + 2 Ferricytochrome b5 + CMP-N-glycoloylneuraminate in the cytosol. CMP-N-acetylneuraminate,ferrocytochrome-b5:oxygen oxidoreductase, no gene assigned.
- NADH + H+ + 2 Ferricytochrome b5 → 2 Ferrocytochrome b5 in the cytosol. NADH:ferricytochrome-b5 oxidoreductase, no gene assigned.
- Oxygen + 2 H+ + N-Acetylneuraminate + 2 Ferrocytochrome b5 → H2O + 2 Ferricytochrome b5 + N-Glycoloyl-neuraminate in the cytosol. N-acetylneuraminate,ferrocytochrome-b5:oxygen oxidoreductase, no gene assigned.
- CTP + N-Glycoloyl-neuraminate ⇌ Pyrophosphate + CMP-N-glycoloylneuraminate in the cytosol. CTP:N-acylneuraminate cytidylyltransferase, no gene assigned.
- ATP + N-Acetyl-D-mannosamine → ADP + N-Acetyl-D-mannosamine 6-phosphate in the cytosol. ATP:N-acyl-D-mannosamine 6-phosphotransferase, no gene assigned.
- H2O + Phosphoenolpyruvate + N-Acetyl-D-mannosamine 6-phosphate → N-Acetylneuraminate 9-phosphate in the cytosol. N-Acetylneuraminate 9-phosphate pyruvate-lyase, no gene assigned.
- UDP-N-acetyl-D-glucosamine ⇌ UDP-N-acetyl-D-mannosamine in the cytosol. UDP-N-acetyl-D-glucosamine 2-epimerase, no gene assigned.
- H2O + UDP-N-acetyl-D-mannosamine → UDP + N-Acetyl-D-mannosamine in the cytosol. rxn01953, no gene assigned.
- H2O + UDP-D-galactose → 2 NADH + 2 H+ + UDP-D-galacturonate in the cytosol. rxn00354, no gene assigned.
- ATP + D-Glucosamine → ADP + D-Glucosamine 6-phosphate in the cytosol. ATP:D-glucosamine phosphotransferase, no gene assigned.
- H2O + D-Glucosamine 6-phosphate → NH3 + beta-D-Fructose 6-phosphate in the cytosol. D-Glucosamine-6-phosphate ketol-isomerase(deaminating), no gene assigned.
- Acetyl-CoA + D-Glucosamine 6-phosphate ⇌ N-Acetyl-D-glucosamine 6-phosphate in the cytosol. Acetyl-CoA:D-glucosamine-6-phosphate N-acetyltransferase, no gene assigned.
- H2O + N-Acetyl-D-glucosamine 6-phosphate → Acetate + D-Glucosamine 6-phosphate in the cytosol. N-Acetyl-D-glucosamine-6-phosphate amidohydrolase, no gene assigned.
- H2O → N-Acetyl-D-glucosaminide in the cytosol. [1,4-(N-Acetyl-beta-D-glucosaminyl)]n glycanohydrolase, no gene assigned.
- H2O → L-Arabinose in the cytosol. alpha-L-Arabinan arabinofuranohydrolase, no gene assigned.

Subsystem: Amino sugar and nucleotide sugar metabolism